Nucleotide interconversion in Escherichia coli P0299917 6
Subsystem of AGORA2 Escherichia coli P0299917 6, a genome-scale metabolic model of Escherichia coli P0299917 6, version 2.01. It holds 77 reactions and 48 genes.

- 2,3-cyclic UMP(1-) + H2O -> 3-UMP(2-) + H+ in the cytosol. 2,3-Cyclic UMP 3-nucleotidohydrolase (EC 3.1.4.16), encoded by ECP02999176_RS23500.
- 2,3-Cyclic CMP + H2O -> 3-cmp + H+ in the cytosol. 2,3-Cyclic CMP 3-nucleotidohydrolase (EC 3.1.4.16), encoded by ECP02999176_RS23500.
- 2,3-Cyclic AMP + H2O -> 3-AMP(2-) + H+ in the cytosol. 2,3-Cyclic AMP 3-nucleotidohydrolase (EC 3.1.4.16), encoded by ECP02999176_RS23500.
- 2,3-Cyclic GMP + H2O -> 3-GMP + H+ in the cytosol. 2,3-Cyclic GMP 3-nucleotidohydrolase (EC 3.1.4.16), encoded by ECP02999176_RS23500.
- AMP + ATP <-> 2 ADP in the cytosol. Adenylate Kinase (EC 2.7.4.3), encoded by 1116052.3.538_17.peg.
- AMP + triphosphate(5-) <-> ADP + Diphosphate in the cytosol. adenylate kinase (Inorganic triphosphate) (EC 2.7.4.3), encoded by ECP02999176_RS02710.
- AMP + GTP <-> ADP + GDP in the cytosol. Adentylate Kinase (GTP) (EC 2.7.4.10, 2.7.4.4), encoded by 1116052.3.538_17.peg.
- ATP -> 3,5-cyclic AMP(1-) + Diphosphate in the cytosol. Adenylate Cyclase (EC 4.6.1.1), encoded by (ECP02999176_RS17390 or ECP02999176_RS21265) or (ECP02999176_RS21265 or ECP02999176_RS17390).
- ADPribose + H2O -> AMP + 2 H+ + alpha-D-Ribose 5-phosphate in the cytosol. ADPribose Diphosphatase (EC 3.6.1.13), encoded by ECP02999176_RS17285.
- AMP + H2O -> Adenine + alpha-D-Ribose 5-phosphate in the cytosol. AMP nucleosidase (EC 3.2.2.4), encoded by ECP02999176_RS11590.
- Adenine + H2O + H+ -> Hypoxanthine + Ammonium in the cytosol. adenine deaminase (EC 3.5.4.2), encoded by ECP02999176_RS20510.
- H2O + Hypoxanthine + NAD+ -> H+ + NADH + Xanthine in the cytosol. hypoxanthine dehydrogenase (EC 1.17.1.4), encoded by ECP02999176_RS01405 or ECP02999176_RS16125 or ECP02999176_RS16130 or ECP02999176_RS16135.
- phosphate + xanthosine <-> alpha-D-Ribose 1-phosphate + Xanthine in the cytosol. Purine-Nucleoside Phosphorylase (Xanthosine) (EC 2.4.2.-, 2.4.2.1), encoded by ECP02999176_RS24705 or ECP02999176_RS13715.
- Adenosine + phosphate <-> Adenine + alpha-D-Ribose 1-phosphate in the cytosol. Purine-Nucleoside Phosphorylase (Adenosine) (EC 2.4.2.1), encoded by ECP02999176_RS24705 or ECP02999176_RS13715.
- P(1),P(4)-bis(5-adenosyl) tetraphosphate(4-) + H2O -> 2 ADP + 2 H+ in the cytosol. Ap4A hydrolase (EC 3.6.1.41), encoded by ECP02999176_RS00235.
- H2O + adenosine 3,5-bismonophosphate(4-) -> AMP + phosphate in the cytosol. 3, 5-Bisphosphate Nucleotidase (EC 3.1.3.7, 3.1.3.97), encoded by ECP02999176_RS23505.
- ATP + Cytidine -> ADP + CMP + H+ in the cytosol. ATPcytidine 5-Phosphotransferase (EC 2.7.1.213, 2.7.1.48), encoded by ECP02999176_RS12100.
- Cytidine + GTP -> CMP + GDP + H+ in the cytosol. cytidine kinase (GTP) (EC 2.7.1.213, 2.7.1.48), encoded by ECP02999176_RS12100.
- ATP + CMP <-> ADP + CDP in the cytosol. Cytidylate Kinase (CMP) (EC 2.7.4.14, 2.7.4.25), encoded by ECP02999176_RS05360.
- AMP + CTP <-> ADP + CDP in the cytosol. adenylate kinase (CTP), encoded by 1116052.3.538_17.peg.
- ATP + CDP <-> ADP + CTP in the cytosol. Nucleoside-Diphosphate Kinase (ATP:CDP) (EC 2.7.4.6), encoded by ECP02999176_RS14260.
- CTP + H2O + H+ -> Ammonium + UTP in the cytosol. dCTP deaminase (EC 3.5.4.13), encoded by ECP02999176_RS12095.
- ATP + Ammonium + UTP -> ADP + CTP + 2 H+ + phosphate in the cytosol. CTP Synthase (NH3) (EC 6.3.4.2), encoded by ECP02999176_RS15625.
- CTP + Reduced thioredoxin -> dCTP + H2O + Oxidized thioredoxin in the cytosol. ribonucleoside-triphosphate reductase (CTP) (EC 1.17.4.2), encoded by ECP02999176_RS23615.
- AMP + dCTP <-> ADP + dCDP in the cytosol. adenylate kinase (dCTP), encoded by 1116052.3.538_17.peg.
- ATP + dCMP <-> ADP + dCDP in the cytosol. Cytidylate Kinase (dCMP) (EC 2.7.4.13, 2.7.4.14, 2.7.4.25), encoded by ECP02999176_RS05360.
- ATP + dCDP <-> ADP + dCTP in the cytosol. Nucleoside-Diphosphate Kinase (ATP:dCDP) (EC 2.7.4.6), encoded by ECP02999176_RS14260.
- dCTP + H2O + H+ -> dUTP + Ammonium in the cytosol. dCTP deaminase (EC 3.5.4.13), encoded by ECP02999176_RS12095.
- AMP + dUTP <-> ADP + dUDP in the cytosol. adenylate kinase (dUTP), encoded by 1116052.3.538_17.peg.
- ATP + dUDP <-> ADP + dUTP in the cytosol. Nucleoside-Diphosphate Kinase (ATP:dUDP) (EC 2.7.4.6), encoded by ECP02999176_RS14260.
- Cytidine + UTP -> CMP + H+ + UDP in the cytosol. UTPcytidine 5-phosphotransferase (EC 2.7.1.48), encoded by ECP02999176_RS12100.
- ATP + UDP <-> ADP + UTP in the cytosol. Nucleoside-Diphosphate Kinase (ATP:UDP) (EC 2.7.4.6), encoded by 1116052.3.2807_16.peg.
- Reduced thioredoxin + UTP -> dUTP + H2O + Oxidized thioredoxin in the cytosol. ribonucleoside-triphosphate reductase (UTP) (EC 1.17.4.2), encoded by ECP02999176_RS23615.
- AMP + UTP <-> ADP + UDP in the cytosol. Uridine triphosphate:AMP phosphotransferase (EC 2.7.4.10), encoded by 1116052.3.538_17.peg.
- CDP + Reduced thioredoxin -> dCDP + H2O + Oxidized thioredoxin in the cytosol. Ribonucleoside-Diphosphate Reductase (CDP) (EC 1.17.4.1), encoded by ECP02999176_RS12935 or (ECP02999176_RS14980 and ECP02999176_RS14975 and ECP02999176_RS14970) or ECP02999176_RS12930.
- ATP + dGMP <-> ADP + dGDP in the cytosol. Deoxyguanylate Kinase (dGMP:ATP) (EC 2.7.4.12, 2.7.4.13, 2.7.4.8), encoded by ECP02999176_RS22835 or ECP02999176_RS20395.
- AMP + dGTP <-> ADP + dGDP in the cytosol. adenylate kinase (dGTP), encoded by 1116052.3.538_17.peg.
- ATP + dGDP <-> ADP + dGTP in the cytosol. Nucleoside-Diphosphate Kinase (ATP:dGDP) (EC 2.7.4.6), encoded by ECP02999176_RS14260.
- ATP + Deoxyuridine -> ADP + dUMP + H+ in the cytosol. Deoxyuridine Kinase (ATP:Deoxyuridine) (EC 2.7.1.145, 2.7.1.21), encoded by ECP02999176_RS07420.
- dUMP + 5,10-Methylenetetrahydrofolate -> 7,8-Dihydrofolate + dTMP in the cytosol. Thymidylate Synthase (EC 2.1.1.45), encoded by 1116052.3.3123_20.peg.
- ATP + dTMP -> ADP + dTDP in the cytosol. DTMP Kinase (EC 2.7.4.12, 2.7.4.13, 2.7.4.9), encoded by ECP02999176_RS06790.
- AMP + dTTP <-> ADP + dTDP in the cytosol. adenylate kinase (dTTP), encoded by 1116052.3.538_17.peg.
- ATP + dTDP <-> ADP + dTTP in the cytosol. Nucleoside-Diphosphate Kinase (ATP:dTDP) (EC 2.7.4.6), encoded by ECP02999176_RS14260.
- Deoxyuridine + phosphate <-> 2-Deoxy-D-ribose 1-phosphate + uracil in the cytosol. Deoxyuridine Phosphorylase (EC 2.4.2.1, 2.4.2.2, 2.4.2.3, 2.4.2.4), encoded by ECP02999176_RS24705.
- Guanosine 3-diphosphate 5-triphosphate + H2O -> H+ + phosphate + Guanosine 3,5-bis(diphosphate) in the cytosol. guanosine-5-triphosphate,3-diphosphate diphosphatase (EC 3.6.1.40), encoded by ECP02999176_RS21120.
- H2O + Guanosine 3,5-bis(diphosphate) -> GDP + Diphosphate in the cytosol. guanosine-3,5-bis(diphosphate) 3-diphosphatase (EC 3.1.7.2), encoded by ECP02999176_RS15645 or ECP02999176_RS20405.
- H2O + Inosine -> Hypoxanthine + D-ribose in the cytosol. Inosine hydrolase (EC 3.2.2.8), encoded by ECP02999176_RS12580 or ECP02999176_RS00125.
- ATP + GDP <-> ADP + GTP in the cytosol. Nucleoside-Diphosphate Kinase (ATP:GDP) (EC 2.7.4.6), encoded by ECP02999176_RS14260.
- dAMP(2-) + H2O -> 2-deoxyadenosine + phosphate in the cytosol. 5-Nucleotidase (dAMP) (EC 3.1.3.5, 3.1.3.89), encoded by ECP02999176_RS02740.
- 2-deoxyadenosine + H2O + H+ -> Deoxyinosine + Ammonium in the cytosol. Deoxyadenosine Deaminase (EC 3.5.4.4), encoded by ECP02999176_RS09750.
- AMP + H2O -> Adenosine + phosphate in the cytosol. 5-Nucleotidase (AMP) (EC 3.1.3.5), encoded by ECP02999176_RS02740.
- dGMP + H2O -> Deoxyguanosine + phosphate in the cytosol. 5-Nucleotidase (dGMP) (EC 3.1.3.5, 3.1.3.89), encoded by ECP02999176_RS02740.
- ADP + Reduced thioredoxin -> dADP + H2O + Oxidized thioredoxin in the cytosol. Ribonucleoside-Diphosphate Reductase (ADP) (EC 1.17.4.1), encoded by ECP02999176_RS12935 or (ECP02999176_RS14980 and ECP02999176_RS14975 and ECP02999176_RS14970) or ECP02999176_RS12930.
- AMP + dATP <-> ADP + dADP in the cytosol. adenylate kinase (dATP), encoded by 1116052.3.538_17.peg.
- dATP + GMP <-> dADP + GDP in the cytosol. guanylate kinase (GMPdATP) (EC 2.7.4.8), encoded by ECP02999176_RS22835 or ECP02999176_RS20395.
- ATP + dADP <-> ADP + dATP in the cytosol. Nucleoside-Diphosphate Kinase (ATP:dADP) (EC 2.7.4.6), encoded by ECP02999176_RS14260.
- ATP + dAMP(2-) <-> ADP + dADP in the cytosol. ATP:AMP Phosphotransferase Ec:2.7.4.11, encoded by ECP02999176_RS02710.
- GDP + Reduced thioredoxin -> dGDP + H2O + Oxidized thioredoxin in the cytosol. Ribonucleoside-Diphosphate Reductase (GDP) (EC 1.17.4.1), encoded by ECP02999176_RS12935 or (ECP02999176_RS14975 and ECP02999176_RS14970 and ECP02999176_RS14980) or ECP02999176_RS12930.
- Reduced thioredoxin + UDP -> dUDP + H2O + Oxidized thioredoxin in the cytosol. Ribonucleoside-Diphosphate Reductase (UDP) (EC 1.17.4.1), encoded by ECP02999176_RS12935 or (ECP02999176_RS14970 and ECP02999176_RS14975 and ECP02999176_RS14980) or ECP02999176_RS12930.
- ATP + Reduced thioredoxin -> dATP + H2O + Oxidized thioredoxin in the cytosol. ribonucleoside-triphosphate reductase (ATP) (EC 1.17.4.2), encoded by ECP02999176_RS23615.
- GTP + Reduced thioredoxin -> dGTP + H2O + Oxidized thioredoxin in the cytosol. ribonucleoside-triphosphate reductase (GTP) (EC 1.17.4.2), encoded by ECP02999176_RS23615.
- ATP + H+ + sulfate -> 5-adenylyl sulfate(2-) + Diphosphate in the cytosol. Sulfate Adenylyltransferase (EC 2.7.7.4), encoded by 1116052.3.3042_9.peg or 1116052.3.3043_10.peg.
- 5-adenylyl sulfate(2-) + ATP -> ADP + H+ + Phosphoadenosine phosphosulfate in the cytosol. Adenylyl-Sulfate Kinase (EC 2.7.1.25), encoded by 1116052.3.3041.peg.
- ATP + Thymidine -> ADP + dTMP + H+ in the cytosol. Thymidine Kinase (ATP:Thymidine) (EC 2.7.1.145, 2.7.1.21), encoded by ECP02999176_RS07420.
- ATP + UMP <-> ADP + UDP in the cytosol. UMP Kinase (EC 2.7.4.14, 2.7.4.22, 2.7.4.4), no gene assigned.
- L-aspartate + GTP + IMP -> N6-(1,2-Dicarboxyethyl)-AMP + GDP + 2 H+ + phosphate in the cytosol. Adenylosuccinate Synthase (EC 6.3.4.4), encoded by 1116052.3.4591.peg.
- Cytidine + ITP(3-) -> CMP + H+ + IDP(3-) in the cytosol. ITPcytidine 5-phosphotransferase (EC 2.7.4.14), encoded by ECP02999176_RS05360.
- ATP + IDP(3-) <-> ADP + ITP(3-) in the cytosol. Nucleoside-Diphosphate Kinase (ATP:IDP) (EC 2.7.4.6), encoded by ECP02999176_RS14260.
- ATP + GMP <-> ADP + GDP in the cytosol. Guanylate Kinase (GMP:ATP) (EC 2.7.4.8), encoded by ECP02999176_RS22835 or ECP02999176_RS20395.
- GMP + 2 H+ + NADPH -> IMP + NADP+ + Ammonium in the cytosol. GMP Reductase (EC 1.7.1.7), encoded by 1116052.3.98.peg.
- H2O + IMP + NAD+ -> H+ + NADH + Xanthosine 5-phosphate in the cytosol. IMP Dehydrogenase (EC 1.1.1.205), encoded by 1116052.3.2796_19.peg.
- ATP + L-glutamine + H2O + Xanthosine 5-phosphate -> AMP + L-glutamate + GMP + 2 H+ + Diphosphate in the cytosol. GMP Synthase (EC 6.3.5.2), encoded by 1116052.3.2797_17.peg.
- GMP + H2O -> Guanosine + phosphate in the cytosol. 5-Nucleotidase (GMP) (EC 3.1.3.5), encoded by ECP02999176_RS02740.
- Guanosine + H2O -> Guanine + D-ribose in the cytosol. Guanosine ribohydrolase (EC 3.2.2.1), encoded by ECP02999176_RS12580 or ECP02999176_RS00125.
- ATP + Guanosine -> ADP + GMP + H+ in the cytosol. guanosine kinase (EC 2.7.1.73), encoded by ECP02999176_RS02725.
- H2O + Xanthosine 5-phosphate -> phosphate + xanthosine in the cytosol. 5-Nucleotidase (XMP) (EC 3.1.3.5), encoded by ECP02999176_RS02740.
- H2O + xanthosine -> D-ribose + Xanthine in the cytosol. Xanthosine hydrolase (EC 3.2.2.8), encoded by ECP02999176_RS00125 or ECP02999176_RS12580.

Genes: ECP02999176_RS23500, ECP02999176_RS20510, 1116052.3.538_17.peg, ECP02999176_RS02710, ECP02999176_RS17390, ECP02999176_RS21265, ECP02999176_RS17285, 1116052.3.3041.peg, 1116052.3.4591.peg, ECP02999176_RS11590, ECP02999176_RS00235, ECP02999176_RS23505, ECP02999176_RS15625, ECP02999176_RS12100, ECP02999176_RS05360, ECP02999176_RS09750, ECP02999176_RS12095, ECP02999176_RS22835, ECP02999176_RS20395, ECP02999176_RS06790, ECP02999176_RS07420, ECP02999176_RS24705, 1116052.3.98.peg, 1116052.3.2797_17.peg, ECP02999176_RS12580, ECP02999176_RS00125, ECP02999176_RS02725, ECP02999176_RS21120, ECP02999176_RS01405, ECP02999176_RS16125, ECP02999176_RS16130, ECP02999176_RS16135, 1116052.3.2796_19.peg, ECP02999176_RS14260, 1116052.3.2807_16.peg, ECP02999176_RS02740, ECP02999176_RS15645, ECP02999176_RS20405, ECP02999176_RS13715, ECP02999176_RS12935, ECP02999176_RS14980, ECP02999176_RS14975, ECP02999176_RS14970, ECP02999176_RS12930, ECP02999176_RS23615, 1116052.3.3042_9.peg, 1116052.3.3043_10.peg, 1116052.3.3123_20.peg